Pathway: RNA degradation - Corynebacterium diphtheriae INCA 402
KEGG pathway cdh03018
Organism: Corynebacterium diphtheriae INCA 402 (Prokaryotes > Bacteria > Actinomycetota > Corynebacterium)
Derived from the reference map by orthology, which does not show that the pathway is active here.
Class: Genetic Information Processing > Folding, sorting and degradation

The correct processing, quality control and turnover of cellular RNA molecules are critical to many aspects in the expression of genetic information. In eukaryotes, two major pathways of mRNA decay exist and both pathways are initiated by poly(A) shortening of the mRNA. In the 5' to 3' pathway, this is followed by decapping which then permits the 5' to 3' exonucleolytic degradation of transcripts. In the 3' to 5' pathway, the exosome, a large multisubunit complex, plays a key role. The exosome exists in archaeal cells, too. In bacteria, endoribonuclease E, a key enzyme involved in RNA decay and processing, organizes a protein complex called degradosome. RNase E or R interacts with the phosphate-dependent exoribonuclease polynucleotide phosphorylase, DEAD-box helicases, and additional factors in the RNA-degrading complex.

## Genes
  rne (CDB402_1670): ribonuclease E [K08300; EC 3.1.26.12]
  eno (CDB402_0796): phosphopyruvate hydratase [K01689; EC 4.2.1.11]
  pnp (CDB402_1377): polyribonucleotide nucleotidyltransferase [K00962; EC 2.7.7.8]
  deaD (CDB402_0894): ATP-dependent RNA helicase [K05592; EC 5.6.2.7]
  rho (CDB402_0915): transcription termination factor Rho [K03628]
  CDB402_1373: hypothetical protein [K12574; EC 3.1.-.-]
  dnaK (CDB402_1973): molecular chaperone DnaK [K04043]
  groEL1 (CDB402_0485): chaperonin GroEL [K04077; EC 5.6.1.7]
  groEL2 (CDB402_1877): chaperonin GroEL [K04077; EC 5.6.1.7]
  ppk2A (CDB402_0767): putative RNA polymerase sigma factor [K22468; EC 2.7.4.34]
  ppK2B (CDB402_1873): polyphosphate kinase [K22468; EC 2.7.4.34]
  cca (CDB402_2225): tRNA nucleotidyltransferase [K00974; EC 2.7.7.72, 3.1.3.-, 3.1.4.-]
